lane121s003960_shovill (franciscozorrilla/soil_auxo): Glycolysis / Gluconeogenesis
Organism: an organism or community that the file does not name
13 reactions and 18 genes.
The model file names no subsystems; reactions are grouped by the subsystem or pathway that their identifiers have in BiGG, VMH, KEGG or MetaCyc, so a group may be only a fragment of its pathway.

reaction | equation | compartment | EC | gene rule | PMID
Alcohol dehydrogenase (ethanol, NADP) | Ethanol + NADP+ <-> Acetaldehyde + H+ + NADPH | cytosol | 1.1.1.1, 1.1.1.184, 1.1.1.2, 1.1.1.21, 1.1.1.71 | contig00010_104 | -
Enolase | D-Glycerate 2-phosphate <-> H2O + Phosphoenolpyruvate | cytosol | 4.2.1.11 | contig00008_91 | -
Pyruvate kinase | ADP + H+ + Phosphoenolpyruvate -> ATP + Pyruvate | cytosol | 2.7.1.40 | contig00033_33 | -
Pyruvate dehydrogenase | CoA + NAD+ + Pyruvate -> Acetyl-CoA + CO2 + NADH | cytosol | 1.2.1.51, 1.2.4.1, 1.8.1.4, 2.3.1.12 | contig00007_32 and contig00007_33 and contig00007_34 and contig00007_35 | -
Glycine-cleavage complex | Dihydrolipolprotein H2S2X + NAD+ -> H+ + Lipoylprotein S2X + NADH | cytosol | 1.8.1.4 | contig00017_84 | -
Phosphoglycerate mutase | D-Glycerate 2-phosphate <-> 3-Phospho-D-glycerate | cytosol | 5.4.2.1, 5.4.2.11, 5.4.2.12 | contig00008_90 or contig00026_1 or contig00026_43 | -
Phosphoglycerate kinase | 3-Phospho-D-glycerate + ATP <-> 3-Phospho-D-glyceroyl phosphate + ADP | cytosol | 2.7.2.3 | contig00008_88 | -
Glyceraldehyde-3-phosphate dehydrogenase | Glyceraldehyde 3-phosphate + NAD+ + Phosphate <-> 3-Phospho-D-glyceroyl phosphate + H+ + NADH | cytosol | 1.2.1.12, 1.2.1.59 | contig00008_87 | -
Glyceraldehyde-3-phosphate dehydrogenase (NAD(P)+) (phosphorylating) | 3-Phospho-D-glyceroyl phosphate + H+ + NADPH -> Glyceraldehyde 3-phosphate + NADP+ + Phosphate | cytosol | 1.2.1.13, 1.2.1.59 | contig00033_8 | -
Fructose-bisphosphate aldolase | D-Fructose 1,6-bisphosphate <-> Dihydroxyacetone phosphate + Glyceraldehyde 3-phosphate | cytosol | 4.1.2.13 | contig00016_21 | -
Triose-phosphate isomerase | Dihydroxyacetone phosphate <-> Glyceraldehyde 3-phosphate | cytosol | 5.3.1.1 | contig00008_89 | -
Fructose-bisphosphatase | D-Fructose 1,6-bisphosphate + H2O -> D-Fructose 6-phosphate + Phosphate | cytosol | 3.1.3.11 | contig00016_18 | -
Phosphofructokinase | ATP + D-Fructose 6-phosphate -> ADP + D-Fructose 1,6-bisphosphate + H+ | cytosol | 2.7.1.11 | contig00033_34 | -